One subsystem of AGORA2 Bacillus cereus VD166, a genome-scale metabolic model of Bacillus cereus VD166, version 2.01: 8 reactions and 10 genes.

1. Erythronate 4-phosphate (4per) dehydrogenase, EC 1.1.1.290
   4-Phospho-D-erythronate + NAD+ <=> H+ + NADH + 2-Oxo-3-hydroxy-4-phosphobutanoate  (cytosol)
   Genes: 1053240.3.1708_4.peg
   MetaNetX MNXR4160

2. O-Phospho-4-hydroxy-L-threonine:2-oxoglutarate aminotransferase, EC 2.6.1.52
   L-glutamate + 2-Oxo-3-hydroxy-4-phosphobutanoate <=> 2-Oxoglutarate + O-Phospho-4-hydroxy-L-threonine  (cytosol)
   Genes: 1053240.3.1707.peg
   MetaNetX MNXR32039

3. 4-Hydroxy-L-threonine synthase, EC 4.2.3.1
   H2O + O-Phospho-4-hydroxy-L-threonine => 4-Hydroxy-L-threonine + phosphate  (cytosol)
   Genes: WP_000276434.1 or IK9_RS14830
   MetaNetX MNXR239

4. Pyridoxine biosynthesis glutamine amidotransferase, EC 2.4.2.-
   Glyceraldehyde 3-phosphate + L-glutamine + D-ribulose 5-phosphate(2-) => L-glutamate + 3 H2O + H+ + phosphate + Pyridoxal 5-phosphate  (cytosol)
   Genes: IK9_RS23470 or IK9_RS23465
   MetaNetX MNXR79873

5. Pyridoxamine Kinase, EC 2.7.1.35
   ATP + Pyridoxamine => ADP + H+ + Pyridoxamine 5-phosphate  (cytosol)
   Genes: WP_000612682.1 or IK9_RS14825
   Rhea 25107; KEGG R02493; MetaNetX MNXR103357

6. Pyridoxal Dehydrogenase, EC 1.2.3.8
   H2O + O2 + Pyridoxal => 4-pyridoxate + Hydrogen peroxide  (cytosol)
   Genes: WP_000084919.1
   MetaNetX MNXR103360

7. Pyridoxal Kinase, EC 2.7.1.35
   ATP + Pyridoxal => ADP + H+ + Pyridoxal 5-phosphate  (cytosol)
   Genes: 1053240.3.4602_12.peg
   Rhea 10227; KEGG R00174; MetaNetX MNXR103361

8. Pyridoxine Kinase, EC 2.7.1.35
   ATP + Pyridoxine => ADP + H+ + Pyridoxine 5-phosphate  (cytosol)
   Genes: WP_000612682.1 or IK9_RS14825
   Rhea 25111; KEGG R01909; MetaNetX MNXR103362

Genes: WP_000276434.1, IK9_RS14830, 1053240.3.1707.peg, 1053240.3.1708_4.peg, IK9_RS23470, IK9_RS23465, WP_000612682.1, IK9_RS14825, WP_000084919.1, 1053240.3.4602_12.peg

Subsystem: Vitamin B6 metabolism